A KEGG organism pathway
Organism: Rhizobium sp. 11515TR (Prokaryotes > Bacteria > Alphaproteobacteria > Rhizobium)
Genes are placed on KEGG's reference pathway by orthology. The organism may not use every step.

## Reactions
* 3-Dehydrosphinganine => Sphinganine. Sphinganine + NADP+ <=> 3-Dehydrosphinganine + NADPH + H+ (R02978, EC 1.1.1.102). Catalysed by 3-dehydrosphinganine reductase: CKA34_09935.
* Digalactosylceramide => Galactosylceramide. Digalactosylceramide + H2O <=> Galactosylceramide + D-Galactose (R04019, EC 3.2.1.22). Catalysed by alpha-galactosidase: CKA34_23780, CKA34_23805, CKA34_32865.
* Lactosylceramide => Glucosylceramide. Lactosylceramide + H2O <=> Glucosylceramide + D-Galactose (R03355, EC 3.2.1.23). Catalysed by beta-galactosidase: CKA34_23770.
* Gangliotriaosylceramide-II3 sulfate => Lactosylceramide sulfate. Gangliotriaosylceramide-II3 sulfate + H2O <=> Lactosylceramide sulfate + N-Acetyl-D-galactosamine (R12963, EC 3.2.1.52). Catalysed by hexosaminidase: CKA34_26080.
* Globoside => alpha-D-Galactosyl-(1->4)-beta-D-galactosyl-(1->4)-beta-D-glucosyl-(1<->1)-ceramide. alpha-D-Galactosyl-(1->4)-beta-D-galactosyl-(1->4)-beta-D-glucosyl-(1<->1)-ceramide + N-Acetyl-D-galactosamine <=> Globoside + H2O (R04184, EC 3.2.1.52). Catalysed by hexosaminidase: CKA34_26080.
* alpha-D-Galactosyl-(1->4)-beta-D-galactosyl-(1->4)-beta-D-glucosyl-(1<->1)-ceramide => Lactosylceramide. alpha-D-Galactosyl-(1->4)-beta-D-galactosyl-(1->4)-beta-D-glucosyl-(1<->1)-ceramide + H2O <=> D-Galactose + Lactosylceramide (R03618, EC 3.2.1.22). Catalysed by alpha-galactosidase: CKA34_23780, CKA34_23805, CKA34_32865.
* N-Acetyl-D-galactosaminyl-(N-acetylneuraminyl)-D-galactosyl-D-glucosylceramide => GM3. N-Acetyl-D-galactosaminyl-(N-acetylneuraminyl)-D-galactosyl-D-glucosylceramide + H2O <=> GM3 + N-Acetyl-D-galactosamine (R04586, EC 3.2.1.52). Catalysed by hexosaminidase: CKA34_26080.
* GA2 => Lactosylceramide. GA2 + H2O <=> Lactosylceramide + N-Acetyl-D-galactosamine (R03492, EC 3.2.1.52). Catalysed by hexosaminidase: CKA34_26080.

The pathway described above: Sphingolipid metabolism - Rhizobium sp. 11515TR
KEGG pathway rhr00600
Class: Metabolism > Lipid metabolism
